One subsystem of KBase model GCF_000219605.1, a genome-scale metabolic model of Stutzerimonas stutzeri: 6 reactions and 10 genes.
The model file names no subsystems; reactions are grouped by the subsystem or pathway that their identifiers have in BiGG, VMH, KEGG or MetaCyc, so a group may be only a fragment of its pathway.

1. dTTP:alpha-D-glucose-1-phosphate thymidylyltransferase, EC 2.7.7.24
   Glucose-1-phosphate + TTP <=> PPi + dTDPglucose  (cytosol)
   Genes: PSTAB_RS00460

2. dTDPglucose 4,6-hydro-lyase, EC 4.2.1.46
   dTDPglucose => H2O + dTDP-4-oxo-6-deoxy-D-glucose  (cytosol)
   Genes: PSTAB_RS00465

3. dTDP-4-dehydro-6-deoxy-D-glucose 3,5-epimerase, EC 5.1.3.13
   dTDP-4-oxo-6-deoxy-D-glucose <=> dTDP-4-oxo-L-rhamnose  (cytosol)
   Genes: PSTAB_RS00455

4. dTDP-6-deoxy-L-mannose:NADP+ 4-oxidoreductase, EC 1.1.1.133
   NADP + dTDP-rhamnose <=> NADPH + H+ + dTDP-4-oxo-L-rhamnose  (cytosol)
   Genes: PSTAB_RS16540 and PSTAB_RS00450 and PSTAB_RS03555

5. 1D-myo-Inositol 3-phosphate phosphohydrolase, EC 3.1.3.25
   H2O + Inositol 3-phosphate => Phosphate + L-Inositol  (cytosol)
   Genes: PSTAB_RS15350 and PSTAB_RS07460

6. ATP:D-glucose 6-phosphotransferase, EC 2.7.1.1, 2.7.1.2
   ATP + D-Glucose <=> ADP + H+ + D-glucose-6-phosphate  (cytosol)
   Genes: PSTAB_RS17225 and PSTAB_RS11660

Genes: PSTAB_RS00455, PSTAB_RS00465, PSTAB_RS00460, PSTAB_RS15350, PSTAB_RS07460, PSTAB_RS17225, PSTAB_RS11660, PSTAB_RS16540, PSTAB_RS00450, PSTAB_RS03555

Subsystem: Streptomycin biosynthesis